One subsystem of AGORA2 Streptococcus dysgalactiae subsp equisimilis AC 2713, a genome-scale metabolic model of Streptococcus dysgalactiae subsp equisimilis AC 2713, version 2.01: 14 reactions and 17 genes.

1. NAD Kinase, EC 2.7.1.23
   ATP + NAD+ => ADP + H+ + NADP+  (cytosol)
   Genes: SDSE_RS14960

2. NAD kinase (dTTP), EC 2.7.1.23
   dTTP + NAD+ => dTDP + H+ + NADP+  (cytosol)
   Genes: SDSE_RS14960

3. nicotinamide-nucleotide adenylyltransferase, EC 2.7.7.1, 2.7.7.18
   ATP + H+ + NMN => NAD+ + Diphosphate  (cytosol)
   Genes: SDSE_RS12445

4. NMN phosphatase, EC 3.1.3.2
   ADP + H+ + NMN => ATP + N-Ribosylnicotinamide  (cytosol)
   Genes: SDSE_RS15770

5. Purine-Nucleoside Phosphorylase, EC 2.4.2.-, 2.4.2.1
   phosphate + N-Ribosylnicotinamide <=> H+ + Nicotinamide + alpha-D-Ribose 1-phosphate  (cytosol)
   Genes: (SDSE_RS16065 or SDSE_RS16060) or SDSE_RS16065 or (WP_015057623.1 or deoD)

6. nicotinamidase, EC 3.5.1.19
   H2O + Nicotinamide => Nicotinate + Ammonium  (cytosol)
   Genes: SDSE_RS19595

7. NAPRTase, EC 2.4.2.11
   H+ + Nicotinate + 5-Phospho-alpha-D-ribose 1-diphosphate => Nicotinate D-ribonucleotide + Diphosphate  (cytosol)
   Genes: WP_015057989.1 or SDSE_RS19060

8. Nicotinate-Nucleotide Adenylyltransferase, EC 2.7.7.1, 2.7.7.18
   ATP + H+ + Nicotinate D-ribonucleotide => Deamino-NAD+ + Diphosphate  (cytosol)
   Genes: 759913.3.325_4.peg

9. NAD synthase (nh3), EC 6.3.1.5, 6.3.5.1
   ATP + Deamino-NAD+ + Ammonium => AMP + H+ + NAD+ + Diphosphate  (cytosol)
   Genes: 759913.3.1708.peg

10. NAD Synthase (Glutamine-Hydrolysing), EC 6.3.5.1
   ATP + Deamino-NAD+ + L-glutamine + H2O => AMP + L-glutamate + H+ + NAD+ + Diphosphate  (cytosol)
   Genes: WP_015057181.1

11. Nicotinate-nucleotide dimethylbenzimidazole phosphoribosyltransferase, EC 2.4.2.21
   5,6-Dimethylbenzimidazole + Nicotinate D-ribonucleotide => N1-(5-Phospho-alpha-D-ribosyl)-5,6-dimethylbenzimidazole + H+ + Nicotinate  (cytosol)

12. nucleotide phosphatase, EC 2.4.2.1
   H+ + Nicotinate + alpha-D-Ribose 1-phosphate <=> Nicotinate D-ribonucleoside + phosphate  (cytosol)
   Genes: (SDSE_RS16065 or SDSE_RS16060) or (WP_015057623.1 or deoD)

13. Nicotinate D-Ribonucleotide Phosphohydrolase, EC 3.1.3.-, 3.1.3.5
   H2O + Nicotinate D-ribonucleotide => Nicotinate D-ribonucleoside + phosphate  (cytosol)
   Genes: SDSE_RS14680

14. NADH peroxidase
   Hydrogen peroxide + H+ + NADH => 2 H2O + NAD+  (cytosol)
   Genes: (WP_015057996.1 or SDSE_RS19160 or SDSE_RS15070) or (SDSE_RS19160 or WP_015057996.1 or SDSE_RS15070)

Subsystem: NAD metabolism